SRR9220044.asm1 (Gibbons-Lab/2021_microbiome_course_data): Citric Acid Cycle
Organism: an organism or community that the file does not name
11 reactions and 9 genes.
The model file names no subsystems; reactions are grouped by the subsystem or pathway that their identifiers have in BiGG, VMH, KEGG or MetaCyc, so a group may be only a fragment of its pathway.

1. FRD, EC 1.3.5.1
   FADH2 + Fumarate -> FAD + Succinate  (cytosol)
   Genes: k141_123_16

2. Fumarate reductase (FRD2)
   Fumarate + Menaquinol 8 -> Menaquinone 8 + Succinate  (cytosol)
   Genes: k141_123_16

3. Fumarate reductase (FRD3), EC 1.3.99.1
   2-Demethylmenaquinol 8 + Fumarate -> 2-Demethylmenaquinone 8 + Succinate  (cytosol)
   Genes: k141_123_16

4. Malate dehydrogenase (MDH), EC 1.1.1.299, 1.1.1.37
   L-Malate + NAD+ <-> H+ + NADH + Oxaloacetate  (cytosol)
   Genes: k141_163_24

5. Citrate synthase (CS), EC 2.3.3.1, 2.3.3.16, 2.3.3.3
   Acetyl-CoA + H2O + Oxaloacetate -> Citrate + CoA + H+  (cytosol)

6. Citrate lyase (CITL), EC 4.1.3.6
   Citrate -> Acetate + Oxaloacetate  (cytosol)
   Genes: (k141_69_28 and k141_69_29) or (k141_69_28 and k141_69_29 and k141_69_30)

7. Aconitate hydratase (ACONT), EC 4.2.1.3
   Citrate <-> Isocitrate  (cytosol)

8. Isocitrate dehydrogenase (NADP) (ICDHyr), EC 1.1.1.42
   Isocitrate + NADP+ <-> 2-Oxoglutarate + CO2 + NADPH  (cytosol)

9. 2-Oxogluterate dehydrogenase (AKGDH), EC 1.2.1.52, 1.2.4.2, 1.8.1.4, 2.3.1.61
   2-Oxoglutarate + CoA + NAD+ -> CO2 + NADH + Succinyl-CoA  (cytosol)
   Genes: k141_73_53 or k141_73_54 or (k141_56_16 and k141_73_53) or (k141_73_53 and k141_73_54)

10. 2 oxoglutarate decarboxylase (OXGDC), EC 4.1.1.71
   2-Oxoglutarate + H+ -> CO2 + Succinic semialdehyde  (cytosol)
   Genes: k141_5_9

11. Succinate dehydrogenase (SUCD1), EC 1.3.5.1
   FADH2 + Fumarate -> FAD + Succinate  (cytosol)
   Genes: k141_123_16

Genes: k141_73_53, k141_73_54, k141_56_16, k141_69_28, k141_69_29, k141_69_30, k141_123_16, k141_163_24, k141_5_9